One subsystem of AGORA2 Escherichia coli KTE167, a genome-scale metabolic model of Escherichia coli KTE167, version 2.01: 3 reactions and 1 gene.

1. 3-fluorocyclohexadiene-cis,cis-1,2-diol-1-carboxylate:NAD+oxidoreductase (decarboxylating)
   3-Fluorocyclohexadiene-cis,cis-1,2-diol-1-carboxylate + NAD+ -> 3-Fluorocatechol + CO2 + NADH  (cytosol)
   Genes: WP_000347672.1

2. 4-fluorocyclohexadiene-cis,cis-1,2-diol-1-carboxylate:NAD+oxidoreductase (decarboxylating)
   4-Fluorocyclohexadiene-cis,cis-1,2-diol-1-carboxylate + NAD+ <-> 4-Fluorocatechol + CO2 + NADH  (cytosol)
   Genes: WP_000347672.1

3. 5-Fluorocyclohexadiene-cis,cis-1,2-diol-1-carboxylate:NAD+oxidoreductase (decarboxylating)
   5-Fluorocyclohexadiene-cis,cis-1,2-diol-1-carboxylate + NAD+ <-> 4-Fluorocatechol + CO2 + NADH  (cytosol)
   Genes: WP_000347672.1

Subsystem: Fluorobenzoate degradation